Pantothenate and CoA biosynthesis in Gardnerella vaginalis
Subsystem of 2702.338 (emmamglass/bacterialvaginosis_interactions), a genome-scale metabolic model of Gardnerella vaginalis. It holds 9 reactions and 6 genes.
The model file names no subsystems; reactions are grouped by the subsystem or pathway that their identifiers have in BiGG, VMH, KEGG or MetaCyc, so a group may be only a fragment of its pathway.
Identifiers like gva:HMPREF0424_1063 are KEGG genes, often of other species, which seem to stand in for this genome's matching genes.

reaction | equation | compartment | EC | gene rule | PMID
ATP:pantothenate 4'-phosphotransferase | Pantetheine + ATP ⇌ Phosphopantetheine + ADP + H+ | cytosol | 2.7.1.33, 2.7.1.34 | gva:HMPREF0424_1063 | -
Pantetheine-Phosphate Adenylyltransferase | ATP + Phosphopantetheine → PPi + Dephospho-CoA | cytosol | 2.7.7.3 | gva:HMPREF0424_0332 | -
Dephospho-Coa Kinase | Dephospho-CoA + ATP → ADP + CoA + H+ | cytosol | 2.7.1.24 | gva:HMPREF0424_0605 | -
ATP:pantothenate 4'-phosphotransferase | N-Pantothenoylcysteine + ATP ⇌ (R)-4'-Phosphopantothenoyl-L-cysteine + ADP + H+ | cytosol | 2.7.1.33 | gva:HMPREF0424_1063 | -
Acetolactate Synthase | 2 Pyruvate + H+ → ALCTT + CO2 | cytosol | 2.2.1.6 | gva:HMPREF0424_1043 | -
(R)-Pantoate:NADP+ 2-oxidoreductase | Pantoate + NADP ⇌ 2-Dehydropantoate + NADPH + H+ | cytosol | 1.1.1.169 | gva:HMPREF0424_1333 | -
CoA:apo-[acyl-carrier-protein] pantetheinephosphotransferase | apo-ACP + CoA ⇌ Adenosine 3-5-bisphosphate + ACP | cytosol | 2.7.8.-, 2.7.8.7 | gva:HMPREF0424_1194 | -
(R)-pantetheine amidohydrolase | H2O + Pantetheine ⇌ PAN + Cysteamine | cytosol | 3.5.1.92 | - | -
ATP:pantothenate 4'-phosphotransferase | PAN + ATP ⇌ 4-phosphopantothenate + ADP + H+ | cytosol | 2.7.1.33 | gva:HMPREF0424_1063 | -

Genes: gva:HMPREF0424_1063, gva:HMPREF0424_0605, gva:HMPREF0424_1043, gva:HMPREF0424_0332, gva:HMPREF0424_1333, gva:HMPREF0424_1194